Thiamine metabolism in Blautia nov ERR1204065
Subsystem of AGORA2 Blautia nov ERR1204065, a genome-scale metabolic model of Blautia nov ERR1204065, version 2.01. It holds 9 reactions and 12 genes.

reaction | equation | compartment | EC | gene rule | PMID
AHMMPS: 4-amino-5-hydroxymethyl-2-methylpyrimidine synthetase | 5-amino-1-(5-phospho-D-ribosyl)imidazole + Water => 4-Amino-5-hydroxymethyl-2-methylpyrimidine + glycolaldehyde + 0.5 O2 + hydrogenphosphate | cytosol | - | ERR1204065.contigs.RAST.CDS.1859 | -
HMPK1: hydroxymethylpyrimidine kinase (ATP) | 4-Amino-5-hydroxymethyl-2-methylpyrimidine + ATP => 4-Amino-2-methyl-5-phosphomethylpyrimidine + ADP + proton | cytosol | 2.7.1.49 | ERR1204065.contigs.RAST.CDS.1103 | -
PMPK: phosphomethylpyrimidine kinase | 4-Amino-2-methyl-5-phosphomethylpyrimidine + ATP => 2-Methyl-4-amino-5-hydroxymethylpyrimidine diphosphate + ADP | cytosol | 2.7.4.7 | ERR1204065.contigs.RAST.CDS.1103 | -
TMPPP: thiamine-phosphate diphosphorylase | 2-Methyl-4-amino-5-hydroxymethylpyrimidine diphosphate + 4-Methyl-5-(2-phosphoethyl)-thiazole + proton => Diphosphate + Thiamin monophosphate | cytosol | 2.5.1.3 | ERR1204065.contigs.RAST.CDS.637 | -
TMPK: thiamine-phosphate kinase | ATP + Thiamin monophosphate => ADP + Thiamine diphosphate | cytosol | 2.7.4.16 | ERR1204065.contigs.RAST.CDS.838 | -
AMPMS2: 4-amino-2-methyl-5-phosphomethylpyrimidine synthetase | 5-amino-1-(5-phospho-D-ribosyl)imidazole + Water + Nicotinamide adenine dinucleotide => 4-Amino-2-methyl-5-phosphomethylpyrimidine + 2 Formate + 3 proton + Nicotinamide adenine dinucleotide - reduced | cytosol | - | - | -
HETZK: hydroxyethylthiazole kinase | 4-Methyl-5-(2-hydroxyethyl)-thiazole + ATP => 4-Methyl-5-(2-phosphoethyl)-thiazole + ADP + proton | cytosol | 2.7.1.50 | ERR1204065.contigs.RAST.CDS.636 | -
THZPSN: thiazole phosphate synthesis | ATP + L-cysteine + 1-deoxy-D-xylulose 5-phosphate + L-tyrosine => 4-Hydroxy-benzyl alcohol + 4-Methyl-5-(2-phosphoethyl)-thiazole + L-alanine + AMP + Carbon dioxide + Water + proton + Diphosphate | cytosol | - | unknown genes and (ERR1204065.contigs.RAST.CDS.2218 or ERR1204065.contigs.RAST.CDS.171 or ERR1204065.contigs.RAST.CDS.2082 or ERR1204065.contigs.RAST.CDS.2149) and ERR1204065.contigs.RAST.CDS.1040 and ERR1204065.contigs.RAST.CDS.1029 and unknown gene | -
TMDPK: Thiamin Pyrophosphokinase (Ec 2.7.6.2) | ATP + Thiamin => AMP + proton + Thiamine diphosphate | cytosol | 2.7.6.2 | ERR1204065.contigs.RAST.CDS.573 | -